modelKMX_Insulin (edkerk/pcSecYeastSpecies): Reactions with no subsystem (part 96 of 115)
Organism: an organism or community that the file does not name
17127 reactions and 738 genes.

15583. r_KLMA_70183_peptide_translation
   499 ATP + 998 H2O + 499 GTP + 15 Val-tRNA(Val) + 21 Ile-tRNA(Ile) + 16 Leu-tRNA(Leu) + 5 Trp-tRNA(Trp) + 3 Met-tRNA(Met) + 3 Cys-tRNA(Cys) + 7 His-tRNA(His) + 9 Tyr-tRNA(Tyr) + 29 Ala-tRNA(Ala) + 9 Asn-tRNA(Asn) + 2 Gln-tRNA(Gln) + 18 Gly-tRNA(Gly) + 23 Lys-tRNA(Lys) + 14 Phe-tRNA(Phe) + 14 Pro-tRNA(Pro) + 8 Ser-tRNA(Ser) + 10 Thr-tRNA(Thr) + 19 Asp-tRNA(Asp) + 6 s_0428 + 18 s_0748 -> 998 H+ + 499 ADP + 998 phosphate + 499 GDP + 15 tRNA(Val), cytoplasmic + 21 tRNA(Ile), cytoplasmic + 16 tRNA(Leu), cytoplasmic + 5 tRNA(Trp), cytoplasmic + 3 tRNA(Met), cytoplasmic + 3 tRNA(Cys), cytoplasmic + 7 tRNA(His), cytoplasmic + 9 tRNA(Tyr), cytoplasmic + 29 tRNA(Ala), cytoplasmic + 9 tRNA(Asn), cytoplasmic + 2 tRNA(Gln), cytoplasmic + 18 tRNA(Gly), cytoplasmic + 23 tRNA(Lys), cytoplasmic + 14 tRNA(Phe), cytoplasmic + 14 tRNA(Pro), cytoplasmic + 8 tRNA(Ser), cytoplasmic + 10 tRNA(Thr), cytoplasmic + 19 tRNA(Asp), cytoplasmic + KLMA 70183 peptide + 6 s_1583 + 18 s_1591  (cytoplasm)

15584. r_KLMA_70184_peptide_translation
   865 ATP + 1730 H2O + 865 GTP + 22 Val-tRNA(Val) + 30 Ile-tRNA(Ile) + 44 Leu-tRNA(Leu) + 3 Trp-tRNA(Trp) + 11 Met-tRNA(Met) + 5 Cys-tRNA(Cys) + 10 His-tRNA(His) + 8 Tyr-tRNA(Tyr) + 31 Ala-tRNA(Ala) + 22 Asn-tRNA(Asn) + 13 Gln-tRNA(Gln) + 40 Gly-tRNA(Gly) + 23 Lys-tRNA(Lys) + 18 Phe-tRNA(Phe) + 23 Pro-tRNA(Pro) + 37 Ser-tRNA(Ser) + 34 Thr-tRNA(Thr) + 27 Asp-tRNA(Asp) + 15 s_0428 + 16 s_0748 -> 1730 H+ + 865 ADP + 1730 phosphate + 865 GDP + 22 tRNA(Val), cytoplasmic + 30 tRNA(Ile), cytoplasmic + 44 tRNA(Leu), cytoplasmic + 3 tRNA(Trp), cytoplasmic + 11 tRNA(Met), cytoplasmic + 5 tRNA(Cys), cytoplasmic + 10 tRNA(His), cytoplasmic + 8 tRNA(Tyr), cytoplasmic + 31 tRNA(Ala), cytoplasmic + 22 tRNA(Asn), cytoplasmic + 13 tRNA(Gln), cytoplasmic + 40 tRNA(Gly), cytoplasmic + 23 tRNA(Lys), cytoplasmic + 18 tRNA(Phe), cytoplasmic + 23 tRNA(Pro), cytoplasmic + 37 tRNA(Ser), cytoplasmic + 34 tRNA(Thr), cytoplasmic + 27 tRNA(Asp), cytoplasmic + KLMA 70184 peptide + 15 s_1583 + 16 s_1591  (cytoplasm)

15585. r_KLMA_70185_peptide_translation
   469 ATP + 938 H2O + 469 GTP + 16 Val-tRNA(Val) + 17 Ile-tRNA(Ile) + 29 Leu-tRNA(Leu) + 7 Trp-tRNA(Trp) + 5 Met-tRNA(Met) + 7 Cys-tRNA(Cys) + 10 His-tRNA(His) + 20 Tyr-tRNA(Tyr) + 10 Ala-tRNA(Ala) + 13 Asn-tRNA(Asn) + 4 Gln-tRNA(Gln) + 11 Gly-tRNA(Gly) + 13 Lys-tRNA(Lys) + 19 Phe-tRNA(Phe) + 4 Pro-tRNA(Pro) + 16 Ser-tRNA(Ser) + 15 Thr-tRNA(Thr) + 3 Asp-tRNA(Asp) + 8 s_0428 + 7 s_0748 -> 938 H+ + 469 ADP + 938 phosphate + 469 GDP + 16 tRNA(Val), cytoplasmic + 17 tRNA(Ile), cytoplasmic + 29 tRNA(Leu), cytoplasmic + 7 tRNA(Trp), cytoplasmic + 5 tRNA(Met), cytoplasmic + 7 tRNA(Cys), cytoplasmic + 10 tRNA(His), cytoplasmic + 20 tRNA(Tyr), cytoplasmic + 10 tRNA(Ala), cytoplasmic + 13 tRNA(Asn), cytoplasmic + 4 tRNA(Gln), cytoplasmic + 11 tRNA(Gly), cytoplasmic + 13 tRNA(Lys), cytoplasmic + 19 tRNA(Phe), cytoplasmic + 4 tRNA(Pro), cytoplasmic + 16 tRNA(Ser), cytoplasmic + 15 tRNA(Thr), cytoplasmic + 3 tRNA(Asp), cytoplasmic + KLMA 70185 peptide + 8 s_1583 + 7 s_1591  (cytoplasm)

15586. r_KLMA_70186_peptide_translation
   1041 ATP + 2082 H2O + 1041 GTP + 37 Val-tRNA(Val) + 42 Ile-tRNA(Ile) + 47 Leu-tRNA(Leu) + 14 Trp-tRNA(Trp) + 14 Met-tRNA(Met) + 14 Cys-tRNA(Cys) + 6 His-tRNA(His) + 22 Tyr-tRNA(Tyr) + 49 Ala-tRNA(Ala) + 25 Asn-tRNA(Asn) + 8 Gln-tRNA(Gln) + 48 Gly-tRNA(Gly) + 20 Lys-tRNA(Lys) + 40 Phe-tRNA(Phe) + 17 Pro-tRNA(Pro) + 37 Ser-tRNA(Ser) + 28 Thr-tRNA(Thr) + 15 Asp-tRNA(Asp) + 15 s_0428 + 22 s_0748 -> 2082 H+ + 1041 ADP + 2082 phosphate + 1041 GDP + 37 tRNA(Val), cytoplasmic + 42 tRNA(Ile), cytoplasmic + 47 tRNA(Leu), cytoplasmic + 14 tRNA(Trp), cytoplasmic + 14 tRNA(Met), cytoplasmic + 14 tRNA(Cys), cytoplasmic + 6 tRNA(His), cytoplasmic + 22 tRNA(Tyr), cytoplasmic + 49 tRNA(Ala), cytoplasmic + 25 tRNA(Asn), cytoplasmic + 8 tRNA(Gln), cytoplasmic + 48 tRNA(Gly), cytoplasmic + 20 tRNA(Lys), cytoplasmic + 40 tRNA(Phe), cytoplasmic + 17 tRNA(Pro), cytoplasmic + 37 tRNA(Ser), cytoplasmic + 28 tRNA(Thr), cytoplasmic + 15 tRNA(Asp), cytoplasmic + KLMA 70186 peptide + 15 s_1583 + 22 s_1591  (cytoplasm)

15587. r_KLMA_70191_peptide_translation
   2299 ATP + 4598 H2O + 2299 GTP + 89 Val-tRNA(Val) + 76 Ile-tRNA(Ile) + 113 Leu-tRNA(Leu) + 13 Trp-tRNA(Trp) + 33 Met-tRNA(Met) + 18 Cys-tRNA(Cys) + 21 His-tRNA(His) + 40 Tyr-tRNA(Tyr) + 59 Ala-tRNA(Ala) + 64 Asn-tRNA(Asn) + 41 Gln-tRNA(Gln) + 50 Gly-tRNA(Gly) + 76 Lys-tRNA(Lys) + 55 Phe-tRNA(Phe) + 41 Pro-tRNA(Pro) + 107 Ser-tRNA(Ser) + 87 Thr-tRNA(Thr) + 64 Asp-tRNA(Asp) + 41 s_0428 + 61 s_0748 -> 4598 H+ + 2299 ADP + 4598 phosphate + 2299 GDP + 89 tRNA(Val), cytoplasmic + 76 tRNA(Ile), cytoplasmic + 113 tRNA(Leu), cytoplasmic + 13 tRNA(Trp), cytoplasmic + 33 tRNA(Met), cytoplasmic + 18 tRNA(Cys), cytoplasmic + 21 tRNA(His), cytoplasmic + 40 tRNA(Tyr), cytoplasmic + 59 tRNA(Ala), cytoplasmic + 64 tRNA(Asn), cytoplasmic + 41 tRNA(Gln), cytoplasmic + 50 tRNA(Gly), cytoplasmic + 76 tRNA(Lys), cytoplasmic + 55 tRNA(Phe), cytoplasmic + 41 tRNA(Pro), cytoplasmic + 107 tRNA(Ser), cytoplasmic + 87 tRNA(Thr), cytoplasmic + 64 tRNA(Asp), cytoplasmic + KLMA 70191 peptide + 41 s_1583 + 61 s_1591  (cytoplasm)

15588. r_KLMA_70192_peptide_translation
   649 ATP + 1298 H2O + 649 GTP + 24 Val-tRNA(Val) + 23 Ile-tRNA(Ile) + 21 Leu-tRNA(Leu) + 4 Trp-tRNA(Trp) + 6 Met-tRNA(Met) + 3 Cys-tRNA(Cys) + 10 His-tRNA(His) + 5 Tyr-tRNA(Tyr) + 25 Ala-tRNA(Ala) + 14 Asn-tRNA(Asn) + 11 Gln-tRNA(Gln) + 22 Gly-tRNA(Gly) + 23 Lys-tRNA(Lys) + 17 Phe-tRNA(Phe) + 17 Pro-tRNA(Pro) + 30 Ser-tRNA(Ser) + 16 Thr-tRNA(Thr) + 19 Asp-tRNA(Asp) + 15 s_0428 + 19 s_0748 -> 1298 H+ + 649 ADP + 1298 phosphate + 649 GDP + 24 tRNA(Val), cytoplasmic + 23 tRNA(Ile), cytoplasmic + 21 tRNA(Leu), cytoplasmic + 4 tRNA(Trp), cytoplasmic + 6 tRNA(Met), cytoplasmic + 3 tRNA(Cys), cytoplasmic + 10 tRNA(His), cytoplasmic + 5 tRNA(Tyr), cytoplasmic + 25 tRNA(Ala), cytoplasmic + 14 tRNA(Asn), cytoplasmic + 11 tRNA(Gln), cytoplasmic + 22 tRNA(Gly), cytoplasmic + 23 tRNA(Lys), cytoplasmic + 17 tRNA(Phe), cytoplasmic + 17 tRNA(Pro), cytoplasmic + 30 tRNA(Ser), cytoplasmic + 16 tRNA(Thr), cytoplasmic + 19 tRNA(Asp), cytoplasmic + KLMA 70192 peptide + 15 s_1583 + 19 s_1591  (cytoplasm)

15589. r_KLMA_70193_peptide_translation
   1505 ATP + 3010 H2O + 1505 GTP + 52 Val-tRNA(Val) + 50 Ile-tRNA(Ile) + 63 Leu-tRNA(Leu) + 9 Trp-tRNA(Trp) + 23 Met-tRNA(Met) + 17 Cys-tRNA(Cys) + 18 His-tRNA(His) + 31 Tyr-tRNA(Tyr) + 31 Ala-tRNA(Ala) + 32 Asn-tRNA(Asn) + 26 Gln-tRNA(Gln) + 49 Gly-tRNA(Gly) + 51 Lys-tRNA(Lys) + 33 Phe-tRNA(Phe) + 41 Pro-tRNA(Pro) + 56 Ser-tRNA(Ser) + 47 Thr-tRNA(Thr) + 43 Asp-tRNA(Asp) + 21 s_0428 + 59 s_0748 -> 3010 H+ + 1505 ADP + 3010 phosphate + 1505 GDP + 52 tRNA(Val), cytoplasmic + 50 tRNA(Ile), cytoplasmic + 63 tRNA(Leu), cytoplasmic + 9 tRNA(Trp), cytoplasmic + 23 tRNA(Met), cytoplasmic + 17 tRNA(Cys), cytoplasmic + 18 tRNA(His), cytoplasmic + 31 tRNA(Tyr), cytoplasmic + 31 tRNA(Ala), cytoplasmic + 32 tRNA(Asn), cytoplasmic + 26 tRNA(Gln), cytoplasmic + 49 tRNA(Gly), cytoplasmic + 51 tRNA(Lys), cytoplasmic + 33 tRNA(Phe), cytoplasmic + 41 tRNA(Pro), cytoplasmic + 56 tRNA(Ser), cytoplasmic + 47 tRNA(Thr), cytoplasmic + 43 tRNA(Asp), cytoplasmic + KLMA 70193 peptide + 21 s_1583 + 59 s_1591  (cytoplasm)

15590. r_KLMA_70199_peptide_translation
   1079 ATP + 2158 H2O + 1079 GTP + 36 Val-tRNA(Val) + 36 Ile-tRNA(Ile) + 67 Leu-tRNA(Leu) + 11 Trp-tRNA(Trp) + 14 Met-tRNA(Met) + 3 Cys-tRNA(Cys) + 10 His-tRNA(His) + 26 Tyr-tRNA(Tyr) + 39 Ala-tRNA(Ala) + 25 Asn-tRNA(Asn) + 13 Gln-tRNA(Gln) + 28 Gly-tRNA(Gly) + 22 Lys-tRNA(Lys) + 43 Phe-tRNA(Phe) + 26 Pro-tRNA(Pro) + 40 Ser-tRNA(Ser) + 47 Thr-tRNA(Thr) + 24 Asp-tRNA(Asp) + 13 s_0428 + 16 s_0748 -> 2158 H+ + 1079 ADP + 2158 phosphate + 1079 GDP + 36 tRNA(Val), cytoplasmic + 36 tRNA(Ile), cytoplasmic + 67 tRNA(Leu), cytoplasmic + 11 tRNA(Trp), cytoplasmic + 14 tRNA(Met), cytoplasmic + 3 tRNA(Cys), cytoplasmic + 10 tRNA(His), cytoplasmic + 26 tRNA(Tyr), cytoplasmic + 39 tRNA(Ala), cytoplasmic + 25 tRNA(Asn), cytoplasmic + 13 tRNA(Gln), cytoplasmic + 28 tRNA(Gly), cytoplasmic + 22 tRNA(Lys), cytoplasmic + 43 tRNA(Phe), cytoplasmic + 26 tRNA(Pro), cytoplasmic + 40 tRNA(Ser), cytoplasmic + 47 tRNA(Thr), cytoplasmic + 24 tRNA(Asp), cytoplasmic + KLMA 70199 peptide + 13 s_1583 + 16 s_1591  (cytoplasm)

15591. r_KLMA_70202_peptide_translation
   371 ATP + 742 H2O + 371 GTP + 11 Val-tRNA(Val) + 9 Ile-tRNA(Ile) + 18 Leu-tRNA(Leu) + 5 Met-tRNA(Met) + His-tRNA(His) + 7 Tyr-tRNA(Tyr) + 23 Ala-tRNA(Ala) + 8 Asn-tRNA(Asn) + 9 Gln-tRNA(Gln) + 9 Gly-tRNA(Gly) + 13 Lys-tRNA(Lys) + 7 Phe-tRNA(Phe) + 10 Pro-tRNA(Pro) + 19 Ser-tRNA(Ser) + 5 Thr-tRNA(Thr) + 5 Asp-tRNA(Asp) + 8 s_0428 + 18 s_0748 -> 742 H+ + 371 ADP + 742 phosphate + 371 GDP + 11 tRNA(Val), cytoplasmic + 9 tRNA(Ile), cytoplasmic + 18 tRNA(Leu), cytoplasmic + 5 tRNA(Met), cytoplasmic + tRNA(His), cytoplasmic + 7 tRNA(Tyr), cytoplasmic + 23 tRNA(Ala), cytoplasmic + 8 tRNA(Asn), cytoplasmic + 9 tRNA(Gln), cytoplasmic + 9 tRNA(Gly), cytoplasmic + 13 tRNA(Lys), cytoplasmic + 7 tRNA(Phe), cytoplasmic + 10 tRNA(Pro), cytoplasmic + 19 tRNA(Ser), cytoplasmic + 5 tRNA(Thr), cytoplasmic + 5 tRNA(Asp), cytoplasmic + KLMA 70202 peptide + 8 s_1583 + 18 s_1591  (cytoplasm)

15592. r_KLMA_70214_peptide_translation
   1145 ATP + 2290 H2O + 1145 GTP + 43 Val-tRNA(Val) + 46 Ile-tRNA(Ile) + 62 Leu-tRNA(Leu) + 9 Trp-tRNA(Trp) + 13 Met-tRNA(Met) + 19 Cys-tRNA(Cys) + 7 His-tRNA(His) + 27 Tyr-tRNA(Tyr) + 47 Ala-tRNA(Ala) + 21 Asn-tRNA(Asn) + 18 Gln-tRNA(Gln) + 43 Gly-tRNA(Gly) + 23 Lys-tRNA(Lys) + 40 Phe-tRNA(Phe) + 24 Pro-tRNA(Pro) + 48 Ser-tRNA(Ser) + 28 Thr-tRNA(Thr) + 17 Asp-tRNA(Asp) + 18 s_0428 + 19 s_0748 -> 2290 H+ + 1145 ADP + 2290 phosphate + 1145 GDP + 43 tRNA(Val), cytoplasmic + 46 tRNA(Ile), cytoplasmic + 62 tRNA(Leu), cytoplasmic + 9 tRNA(Trp), cytoplasmic + 13 tRNA(Met), cytoplasmic + 19 tRNA(Cys), cytoplasmic + 7 tRNA(His), cytoplasmic + 27 tRNA(Tyr), cytoplasmic + 47 tRNA(Ala), cytoplasmic + 21 tRNA(Asn), cytoplasmic + 18 tRNA(Gln), cytoplasmic + 43 tRNA(Gly), cytoplasmic + 23 tRNA(Lys), cytoplasmic + 40 tRNA(Phe), cytoplasmic + 24 tRNA(Pro), cytoplasmic + 48 tRNA(Ser), cytoplasmic + 28 tRNA(Thr), cytoplasmic + 17 tRNA(Asp), cytoplasmic + KLMA 70214 peptide + 18 s_1583 + 19 s_1591  (cytoplasm)

15593. r_KLMA_70216_peptide_translation
   333 ATP + 666 H2O + 333 GTP + 15 Val-tRNA(Val) + 17 Ile-tRNA(Ile) + 19 Leu-tRNA(Leu) + 8 Met-tRNA(Met) + 5 Cys-tRNA(Cys) + 2 His-tRNA(His) + 6 Tyr-tRNA(Tyr) + 14 Ala-tRNA(Ala) + 2 Asn-tRNA(Asn) + 3 Gln-tRNA(Gln) + 23 Gly-tRNA(Gly) + 4 Lys-tRNA(Lys) + 12 Phe-tRNA(Phe) + 6 Pro-tRNA(Pro) + 16 Ser-tRNA(Ser) + 4 Thr-tRNA(Thr) + 3 Asp-tRNA(Asp) + 3 s_0428 + 4 s_0748 -> 666 H+ + 333 ADP + 666 phosphate + 333 GDP + 15 tRNA(Val), cytoplasmic + 17 tRNA(Ile), cytoplasmic + 19 tRNA(Leu), cytoplasmic + 8 tRNA(Met), cytoplasmic + 5 tRNA(Cys), cytoplasmic + 2 tRNA(His), cytoplasmic + 6 tRNA(Tyr), cytoplasmic + 14 tRNA(Ala), cytoplasmic + 2 tRNA(Asn), cytoplasmic + 3 tRNA(Gln), cytoplasmic + 23 tRNA(Gly), cytoplasmic + 4 tRNA(Lys), cytoplasmic + 12 tRNA(Phe), cytoplasmic + 6 tRNA(Pro), cytoplasmic + 16 tRNA(Ser), cytoplasmic + 4 tRNA(Thr), cytoplasmic + 3 tRNA(Asp), cytoplasmic + KLMA 70216 peptide + 3 s_1583 + 4 s_1591  (cytoplasm)

15594. r_KLMA_70218_peptide_translation
   573 ATP + 1146 H2O + 573 GTP + 22 Val-tRNA(Val) + 21 Ile-tRNA(Ile) + 21 Leu-tRNA(Leu) + 7 Met-tRNA(Met) + Cys-tRNA(Cys) + 5 His-tRNA(His) + 8 Tyr-tRNA(Tyr) + 30 Ala-tRNA(Ala) + 22 Asn-tRNA(Asn) + 35 Gln-tRNA(Gln) + 13 Gly-tRNA(Gly) + 15 Lys-tRNA(Lys) + 5 Phe-tRNA(Phe) + 4 Pro-tRNA(Pro) + 10 Ser-tRNA(Ser) + 8 Thr-tRNA(Thr) + 14 Asp-tRNA(Asp) + 18 s_0428 + 27 s_0748 -> 1146 H+ + 573 ADP + 1146 phosphate + 573 GDP + 22 tRNA(Val), cytoplasmic + 21 tRNA(Ile), cytoplasmic + 21 tRNA(Leu), cytoplasmic + 7 tRNA(Met), cytoplasmic + tRNA(Cys), cytoplasmic + 5 tRNA(His), cytoplasmic + 8 tRNA(Tyr), cytoplasmic + 30 tRNA(Ala), cytoplasmic + 22 tRNA(Asn), cytoplasmic + 35 tRNA(Gln), cytoplasmic + 13 tRNA(Gly), cytoplasmic + 15 tRNA(Lys), cytoplasmic + 5 tRNA(Phe), cytoplasmic + 4 tRNA(Pro), cytoplasmic + 10 tRNA(Ser), cytoplasmic + 8 tRNA(Thr), cytoplasmic + 14 tRNA(Asp), cytoplasmic + KLMA 70218 peptide + 18 s_1583 + 27 s_1591  (cytoplasm)

15595. r_KLMA_70219_peptide_translation
   3791 ATP + 7582 H2O + 3791 GTP + 121 Val-tRNA(Val) + 120 Ile-tRNA(Ile) + 162 Leu-tRNA(Leu) + 19 Trp-tRNA(Trp) + 42 Met-tRNA(Met) + 12 Cys-tRNA(Cys) + 31 His-tRNA(His) + 61 Tyr-tRNA(Tyr) + 185 Ala-tRNA(Ala) + 76 Asn-tRNA(Asn) + 80 Gln-tRNA(Gln) + 143 Gly-tRNA(Gly) + 141 Lys-tRNA(Lys) + 63 Phe-tRNA(Phe) + 80 Pro-tRNA(Pro) + 140 Ser-tRNA(Ser) + 103 Thr-tRNA(Thr) + 87 Asp-tRNA(Asp) + 63 s_0428 + 166 s_0748 -> 7582 H+ + 3791 ADP + 7582 phosphate + 3791 GDP + 121 tRNA(Val), cytoplasmic + 120 tRNA(Ile), cytoplasmic + 162 tRNA(Leu), cytoplasmic + 19 tRNA(Trp), cytoplasmic + 42 tRNA(Met), cytoplasmic + 12 tRNA(Cys), cytoplasmic + 31 tRNA(His), cytoplasmic + 61 tRNA(Tyr), cytoplasmic + 185 tRNA(Ala), cytoplasmic + 76 tRNA(Asn), cytoplasmic + 80 tRNA(Gln), cytoplasmic + 143 tRNA(Gly), cytoplasmic + 141 tRNA(Lys), cytoplasmic + 63 tRNA(Phe), cytoplasmic + 80 tRNA(Pro), cytoplasmic + 140 tRNA(Ser), cytoplasmic + 103 tRNA(Thr), cytoplasmic + 87 tRNA(Asp), cytoplasmic + KLMA 70219 peptide + 63 s_1583 + 166 s_1591  (cytoplasm)

15596. r_KLMA_70223_peptide_translation
   633 ATP + 1266 H2O + 633 GTP + 29 Val-tRNA(Val) + 24 Ile-tRNA(Ile) + 35 Leu-tRNA(Leu) + 3 Trp-tRNA(Trp) + 10 Met-tRNA(Met) + 3 Cys-tRNA(Cys) + 8 His-tRNA(His) + 8 Tyr-tRNA(Tyr) + 19 Ala-tRNA(Ala) + 12 Asn-tRNA(Asn) + 3 Gln-tRNA(Gln) + 22 Gly-tRNA(Gly) + 25 Lys-tRNA(Lys) + 14 Phe-tRNA(Phe) + 7 Pro-tRNA(Pro) + 22 Ser-tRNA(Ser) + 14 Thr-tRNA(Thr) + 22 Asp-tRNA(Asp) + 16 s_0428 + 20 s_0748 -> 1266 H+ + 633 ADP + 1266 phosphate + 633 GDP + 29 tRNA(Val), cytoplasmic + 24 tRNA(Ile), cytoplasmic + 35 tRNA(Leu), cytoplasmic + 3 tRNA(Trp), cytoplasmic + 10 tRNA(Met), cytoplasmic + 3 tRNA(Cys), cytoplasmic + 8 tRNA(His), cytoplasmic + 8 tRNA(Tyr), cytoplasmic + 19 tRNA(Ala), cytoplasmic + 12 tRNA(Asn), cytoplasmic + 3 tRNA(Gln), cytoplasmic + 22 tRNA(Gly), cytoplasmic + 25 tRNA(Lys), cytoplasmic + 14 tRNA(Phe), cytoplasmic + 7 tRNA(Pro), cytoplasmic + 22 tRNA(Ser), cytoplasmic + 14 tRNA(Thr), cytoplasmic + 22 tRNA(Asp), cytoplasmic + KLMA 70223 peptide + 16 s_1583 + 20 s_1591  (cytoplasm)

15597. r_KLMA_70249_peptide_translation
   615 ATP + 1230 H2O + 615 GTP + 23 Val-tRNA(Val) + 20 Ile-tRNA(Ile) + 28 Leu-tRNA(Leu) + Trp-tRNA(Trp) + 8 Met-tRNA(Met) + 5 Cys-tRNA(Cys) + 12 His-tRNA(His) + 8 Tyr-tRNA(Tyr) + 24 Ala-tRNA(Ala) + 10 Asn-tRNA(Asn) + 4 Gln-tRNA(Gln) + 23 Gly-tRNA(Gly) + 16 Lys-tRNA(Lys) + 15 Phe-tRNA(Phe) + 18 Pro-tRNA(Pro) + 25 Ser-tRNA(Ser) + 16 Thr-tRNA(Thr) + 13 Asp-tRNA(Asp) + 14 s_0428 + 24 s_0748 -> 1230 H+ + 615 ADP + 1230 phosphate + 615 GDP + 23 tRNA(Val), cytoplasmic + 20 tRNA(Ile), cytoplasmic + 28 tRNA(Leu), cytoplasmic + tRNA(Trp), cytoplasmic + 8 tRNA(Met), cytoplasmic + 5 tRNA(Cys), cytoplasmic + 12 tRNA(His), cytoplasmic + 8 tRNA(Tyr), cytoplasmic + 24 tRNA(Ala), cytoplasmic + 10 tRNA(Asn), cytoplasmic + 4 tRNA(Gln), cytoplasmic + 23 tRNA(Gly), cytoplasmic + 16 tRNA(Lys), cytoplasmic + 15 tRNA(Phe), cytoplasmic + 18 tRNA(Pro), cytoplasmic + 25 tRNA(Ser), cytoplasmic + 16 tRNA(Thr), cytoplasmic + 13 tRNA(Asp), cytoplasmic + KLMA 70249 peptide + 14 s_1583 + 24 s_1591  (cytoplasm)

15598. r_KLMA_70251_peptide_translation
   1113 ATP + 2226 H2O + 1113 GTP + 19 Val-tRNA(Val) + 34 Ile-tRNA(Ile) + 49 Leu-tRNA(Leu) + 12 Trp-tRNA(Trp) + 15 Met-tRNA(Met) + 3 Cys-tRNA(Cys) + 13 His-tRNA(His) + 28 Tyr-tRNA(Tyr) + 32 Ala-tRNA(Ala) + 22 Asn-tRNA(Asn) + 15 Gln-tRNA(Gln) + 48 Gly-tRNA(Gly) + 41 Lys-tRNA(Lys) + 29 Phe-tRNA(Phe) + 35 Pro-tRNA(Pro) + 25 Ser-tRNA(Ser) + 36 Thr-tRNA(Thr) + 39 Asp-tRNA(Asp) + 19 s_0428 + 42 s_0748 -> 2226 H+ + 1113 ADP + 2226 phosphate + 1113 GDP + 19 tRNA(Val), cytoplasmic + 34 tRNA(Ile), cytoplasmic + 49 tRNA(Leu), cytoplasmic + 12 tRNA(Trp), cytoplasmic + 15 tRNA(Met), cytoplasmic + 3 tRNA(Cys), cytoplasmic + 13 tRNA(His), cytoplasmic + 28 tRNA(Tyr), cytoplasmic + 32 tRNA(Ala), cytoplasmic + 22 tRNA(Asn), cytoplasmic + 15 tRNA(Gln), cytoplasmic + 48 tRNA(Gly), cytoplasmic + 41 tRNA(Lys), cytoplasmic + 29 tRNA(Phe), cytoplasmic + 35 tRNA(Pro), cytoplasmic + 25 tRNA(Ser), cytoplasmic + 36 tRNA(Thr), cytoplasmic + 39 tRNA(Asp), cytoplasmic + KLMA 70251 peptide + 19 s_1583 + 42 s_1591  (cytoplasm)

15599. r_KLMA_70261_peptide_translation
   1055 ATP + 2110 H2O + 1055 GTP + 37 Val-tRNA(Val) + 38 Ile-tRNA(Ile) + 42 Leu-tRNA(Leu) + 15 Trp-tRNA(Trp) + 9 Met-tRNA(Met) + 8 Cys-tRNA(Cys) + 12 His-tRNA(His) + 21 Tyr-tRNA(Tyr) + 28 Ala-tRNA(Ala) + 28 Asn-tRNA(Asn) + 18 Gln-tRNA(Gln) + 38 Gly-tRNA(Gly) + 23 Lys-tRNA(Lys) + 24 Phe-tRNA(Phe) + 24 Pro-tRNA(Pro) + 46 Ser-tRNA(Ser) + 33 Thr-tRNA(Thr) + 21 Asp-tRNA(Asp) + 23 s_0428 + 39 s_0748 -> 2110 H+ + 1055 ADP + 2110 phosphate + 1055 GDP + 37 tRNA(Val), cytoplasmic + 38 tRNA(Ile), cytoplasmic + 42 tRNA(Leu), cytoplasmic + 15 tRNA(Trp), cytoplasmic + 9 tRNA(Met), cytoplasmic + 8 tRNA(Cys), cytoplasmic + 12 tRNA(His), cytoplasmic + 21 tRNA(Tyr), cytoplasmic + 28 tRNA(Ala), cytoplasmic + 28 tRNA(Asn), cytoplasmic + 18 tRNA(Gln), cytoplasmic + 38 tRNA(Gly), cytoplasmic + 23 tRNA(Lys), cytoplasmic + 24 tRNA(Phe), cytoplasmic + 24 tRNA(Pro), cytoplasmic + 46 tRNA(Ser), cytoplasmic + 33 tRNA(Thr), cytoplasmic + 21 tRNA(Asp), cytoplasmic + KLMA 70261 peptide + 23 s_1583 + 39 s_1591  (cytoplasm)

15600. r_KLMA_70262_peptide_translation
   623 ATP + 1246 H2O + 623 GTP + 23 Val-tRNA(Val) + 24 Ile-tRNA(Ile) + 33 Leu-tRNA(Leu) + 5 Trp-tRNA(Trp) + 9 Met-tRNA(Met) + Cys-tRNA(Cys) + 9 His-tRNA(His) + 13 Tyr-tRNA(Tyr) + 9 Ala-tRNA(Ala) + 15 Asn-tRNA(Asn) + 4 Gln-tRNA(Gln) + 21 Gly-tRNA(Gly) + 23 Lys-tRNA(Lys) + 14 Phe-tRNA(Phe) + 17 Pro-tRNA(Pro) + 25 Ser-tRNA(Ser) + 22 Thr-tRNA(Thr) + 16 Asp-tRNA(Asp) + 9 s_0428 + 19 s_0748 -> 1246 H+ + 623 ADP + 1246 phosphate + 623 GDP + 23 tRNA(Val), cytoplasmic + 24 tRNA(Ile), cytoplasmic + 33 tRNA(Leu), cytoplasmic + 5 tRNA(Trp), cytoplasmic + 9 tRNA(Met), cytoplasmic + tRNA(Cys), cytoplasmic + 9 tRNA(His), cytoplasmic + 13 tRNA(Tyr), cytoplasmic + 9 tRNA(Ala), cytoplasmic + 15 tRNA(Asn), cytoplasmic + 4 tRNA(Gln), cytoplasmic + 21 tRNA(Gly), cytoplasmic + 23 tRNA(Lys), cytoplasmic + 14 tRNA(Phe), cytoplasmic + 17 tRNA(Pro), cytoplasmic + 25 tRNA(Ser), cytoplasmic + 22 tRNA(Thr), cytoplasmic + 16 tRNA(Asp), cytoplasmic + KLMA 70262 peptide + 9 s_1583 + 19 s_1591  (cytoplasm)

15601. r_KLMA_70271_peptide_translation
   1113 ATP + 2226 H2O + 1113 GTP + 19 Val-tRNA(Val) + 34 Ile-tRNA(Ile) + 49 Leu-tRNA(Leu) + 12 Trp-tRNA(Trp) + 15 Met-tRNA(Met) + 3 Cys-tRNA(Cys) + 13 His-tRNA(His) + 28 Tyr-tRNA(Tyr) + 32 Ala-tRNA(Ala) + 22 Asn-tRNA(Asn) + 15 Gln-tRNA(Gln) + 48 Gly-tRNA(Gly) + 41 Lys-tRNA(Lys) + 29 Phe-tRNA(Phe) + 35 Pro-tRNA(Pro) + 25 Ser-tRNA(Ser) + 36 Thr-tRNA(Thr) + 39 Asp-tRNA(Asp) + 19 s_0428 + 42 s_0748 -> 2226 H+ + 1113 ADP + 2226 phosphate + 1113 GDP + 19 tRNA(Val), cytoplasmic + 34 tRNA(Ile), cytoplasmic + 49 tRNA(Leu), cytoplasmic + 12 tRNA(Trp), cytoplasmic + 15 tRNA(Met), cytoplasmic + 3 tRNA(Cys), cytoplasmic + 13 tRNA(His), cytoplasmic + 28 tRNA(Tyr), cytoplasmic + 32 tRNA(Ala), cytoplasmic + 22 tRNA(Asn), cytoplasmic + 15 tRNA(Gln), cytoplasmic + 48 tRNA(Gly), cytoplasmic + 41 tRNA(Lys), cytoplasmic + 29 tRNA(Phe), cytoplasmic + 35 tRNA(Pro), cytoplasmic + 25 tRNA(Ser), cytoplasmic + 36 tRNA(Thr), cytoplasmic + 39 tRNA(Asp), cytoplasmic + KLMA 70271 peptide + 19 s_1583 + 42 s_1591  (cytoplasm)

15602. r_KLMA_70278_peptide_translation
   391 ATP + 782 H2O + 391 GTP + 13 Val-tRNA(Val) + 10 Ile-tRNA(Ile) + 20 Leu-tRNA(Leu) + Trp-tRNA(Trp) + 4 Met-tRNA(Met) + 2 Cys-tRNA(Cys) + 5 His-tRNA(His) + 9 Tyr-tRNA(Tyr) + 14 Ala-tRNA(Ala) + 14 Asn-tRNA(Asn) + 7 Gln-tRNA(Gln) + 2 Gly-tRNA(Gly) + 14 Lys-tRNA(Lys) + 3 Phe-tRNA(Phe) + 9 Pro-tRNA(Pro) + 28 Ser-tRNA(Ser) + 13 Thr-tRNA(Thr) + 10 Asp-tRNA(Asp) + 4 s_0428 + 13 s_0748 -> 782 H+ + 391 ADP + 782 phosphate + 391 GDP + 13 tRNA(Val), cytoplasmic + 10 tRNA(Ile), cytoplasmic + 20 tRNA(Leu), cytoplasmic + tRNA(Trp), cytoplasmic + 4 tRNA(Met), cytoplasmic + 2 tRNA(Cys), cytoplasmic + 5 tRNA(His), cytoplasmic + 9 tRNA(Tyr), cytoplasmic + 14 tRNA(Ala), cytoplasmic + 14 tRNA(Asn), cytoplasmic + 7 tRNA(Gln), cytoplasmic + 2 tRNA(Gly), cytoplasmic + 14 tRNA(Lys), cytoplasmic + 3 tRNA(Phe), cytoplasmic + 9 tRNA(Pro), cytoplasmic + 28 tRNA(Ser), cytoplasmic + 13 tRNA(Thr), cytoplasmic + 10 tRNA(Asp), cytoplasmic + KLMA 70278 peptide + 4 s_1583 + 13 s_1591  (cytoplasm)

15603. r_KLMA_70281_peptide_translation
   1149 ATP + 2298 H2O + 1149 GTP + 27 Val-tRNA(Val) + 35 Ile-tRNA(Ile) + 50 Leu-tRNA(Leu) + 12 Trp-tRNA(Trp) + 11 Met-tRNA(Met) + 8 Cys-tRNA(Cys) + 17 His-tRNA(His) + 22 Tyr-tRNA(Tyr) + 56 Ala-tRNA(Ala) + 13 Asn-tRNA(Asn) + 18 Gln-tRNA(Gln) + 33 Gly-tRNA(Gly) + 41 Lys-tRNA(Lys) + 23 Phe-tRNA(Phe) + 31 Pro-tRNA(Pro) + 34 Ser-tRNA(Ser) + 29 Thr-tRNA(Thr) + 47 Asp-tRNA(Asp) + 27 s_0428 + 40 s_0748 -> 2298 H+ + 1149 ADP + 2298 phosphate + 1149 GDP + 27 tRNA(Val), cytoplasmic + 35 tRNA(Ile), cytoplasmic + 50 tRNA(Leu), cytoplasmic + 12 tRNA(Trp), cytoplasmic + 11 tRNA(Met), cytoplasmic + 8 tRNA(Cys), cytoplasmic + 17 tRNA(His), cytoplasmic + 22 tRNA(Tyr), cytoplasmic + 56 tRNA(Ala), cytoplasmic + 13 tRNA(Asn), cytoplasmic + 18 tRNA(Gln), cytoplasmic + 33 tRNA(Gly), cytoplasmic + 41 tRNA(Lys), cytoplasmic + 23 tRNA(Phe), cytoplasmic + 31 tRNA(Pro), cytoplasmic + 34 tRNA(Ser), cytoplasmic + 29 tRNA(Thr), cytoplasmic + 47 tRNA(Asp), cytoplasmic + KLMA 70281 peptide + 27 s_1583 + 40 s_1591  (cytoplasm)

15604. r_KLMA_70286_peptide_translation
   1113 ATP + 2226 H2O + 1113 GTP + 19 Val-tRNA(Val) + 34 Ile-tRNA(Ile) + 49 Leu-tRNA(Leu) + 12 Trp-tRNA(Trp) + 15 Met-tRNA(Met) + 3 Cys-tRNA(Cys) + 13 His-tRNA(His) + 28 Tyr-tRNA(Tyr) + 32 Ala-tRNA(Ala) + 22 Asn-tRNA(Asn) + 15 Gln-tRNA(Gln) + 48 Gly-tRNA(Gly) + 41 Lys-tRNA(Lys) + 29 Phe-tRNA(Phe) + 35 Pro-tRNA(Pro) + 25 Ser-tRNA(Ser) + 36 Thr-tRNA(Thr) + 39 Asp-tRNA(Asp) + 19 s_0428 + 42 s_0748 -> 2226 H+ + 1113 ADP + 2226 phosphate + 1113 GDP + 19 tRNA(Val), cytoplasmic + 34 tRNA(Ile), cytoplasmic + 49 tRNA(Leu), cytoplasmic + 12 tRNA(Trp), cytoplasmic + 15 tRNA(Met), cytoplasmic + 3 tRNA(Cys), cytoplasmic + 13 tRNA(His), cytoplasmic + 28 tRNA(Tyr), cytoplasmic + 32 tRNA(Ala), cytoplasmic + 22 tRNA(Asn), cytoplasmic + 15 tRNA(Gln), cytoplasmic + 48 tRNA(Gly), cytoplasmic + 41 tRNA(Lys), cytoplasmic + 29 tRNA(Phe), cytoplasmic + 35 tRNA(Pro), cytoplasmic + 25 tRNA(Ser), cytoplasmic + 36 tRNA(Thr), cytoplasmic + 39 tRNA(Asp), cytoplasmic + KLMA 70286 peptide + 19 s_1583 + 42 s_1591  (cytoplasm)

15605. r_KLMA_70289_peptide_translation
   905 ATP + 1810 H2O + 905 GTP + 37 Val-tRNA(Val) + 27 Ile-tRNA(Ile) + 42 Leu-tRNA(Leu) + 17 Trp-tRNA(Trp) + 13 Met-tRNA(Met) + 14 Cys-tRNA(Cys) + 7 His-tRNA(His) + 21 Tyr-tRNA(Tyr) + 39 Ala-tRNA(Ala) + 18 Asn-tRNA(Asn) + 9 Gln-tRNA(Gln) + 50 Gly-tRNA(Gly) + 16 Lys-tRNA(Lys) + 28 Phe-tRNA(Phe) + 12 Pro-tRNA(Pro) + 26 Ser-tRNA(Ser) + 28 Thr-tRNA(Thr) + 19 Asp-tRNA(Asp) + 13 s_0428 + 16 s_0748 -> 1810 H+ + 905 ADP + 1810 phosphate + 905 GDP + 37 tRNA(Val), cytoplasmic + 27 tRNA(Ile), cytoplasmic + 42 tRNA(Leu), cytoplasmic + 17 tRNA(Trp), cytoplasmic + 13 tRNA(Met), cytoplasmic + 14 tRNA(Cys), cytoplasmic + 7 tRNA(His), cytoplasmic + 21 tRNA(Tyr), cytoplasmic + 39 tRNA(Ala), cytoplasmic + 18 tRNA(Asn), cytoplasmic + 9 tRNA(Gln), cytoplasmic + 50 tRNA(Gly), cytoplasmic + 16 tRNA(Lys), cytoplasmic + 28 tRNA(Phe), cytoplasmic + 12 tRNA(Pro), cytoplasmic + 26 tRNA(Ser), cytoplasmic + 28 tRNA(Thr), cytoplasmic + 19 tRNA(Asp), cytoplasmic + KLMA 70289 peptide + 13 s_1583 + 16 s_1591  (cytoplasm)

15606. r_KLMA_70295_peptide_translation
   101 ATP + 202 H2O + 101 GTP + 2 Val-tRNA(Val) + 2 Ile-tRNA(Ile) + 5 Leu-tRNA(Leu) + 2 Trp-tRNA(Trp) + 2 Met-tRNA(Met) + His-tRNA(His) + Tyr-tRNA(Tyr) + 6 Ala-tRNA(Ala) + 3 Asn-tRNA(Asn) + 8 Gln-tRNA(Gln) + Gly-tRNA(Gly) + 5 Lys-tRNA(Lys) + 3 Phe-tRNA(Phe) + 2 Pro-tRNA(Pro) + 3 Ser-tRNA(Ser) + Thr-tRNA(Thr) + 3 s_0748 -> 202 H+ + 101 ADP + 202 phosphate + 101 GDP + 2 tRNA(Val), cytoplasmic + 2 tRNA(Ile), cytoplasmic + 5 tRNA(Leu), cytoplasmic + 2 tRNA(Trp), cytoplasmic + 2 tRNA(Met), cytoplasmic + tRNA(His), cytoplasmic + tRNA(Tyr), cytoplasmic + 6 tRNA(Ala), cytoplasmic + 3 tRNA(Asn), cytoplasmic + 8 tRNA(Gln), cytoplasmic + tRNA(Gly), cytoplasmic + 5 tRNA(Lys), cytoplasmic + 3 tRNA(Phe), cytoplasmic + 2 tRNA(Pro), cytoplasmic + 3 tRNA(Ser), cytoplasmic + tRNA(Thr), cytoplasmic + KLMA 70295 peptide + 3 s_1591  (cytoplasm)

15607. r_KLMA_70301_peptide_translation
   721 ATP + 1442 H2O + 721 GTP + 28 Val-tRNA(Val) + 17 Ile-tRNA(Ile) + 46 Leu-tRNA(Leu) + 4 Trp-tRNA(Trp) + 5 Met-tRNA(Met) + 2 His-tRNA(His) + 14 Tyr-tRNA(Tyr) + 25 Ala-tRNA(Ala) + 15 Asn-tRNA(Asn) + 20 Gln-tRNA(Gln) + 24 Gly-tRNA(Gly) + 33 Lys-tRNA(Lys) + 19 Phe-tRNA(Phe) + 10 Pro-tRNA(Pro) + 31 Ser-tRNA(Ser) + 21 Thr-tRNA(Thr) + 10 Asp-tRNA(Asp) + 16 s_0428 + 20 s_0748 -> 1442 H+ + 721 ADP + 1442 phosphate + 721 GDP + 28 tRNA(Val), cytoplasmic + 17 tRNA(Ile), cytoplasmic + 46 tRNA(Leu), cytoplasmic + 4 tRNA(Trp), cytoplasmic + 5 tRNA(Met), cytoplasmic + 2 tRNA(His), cytoplasmic + 14 tRNA(Tyr), cytoplasmic + 25 tRNA(Ala), cytoplasmic + 15 tRNA(Asn), cytoplasmic + 20 tRNA(Gln), cytoplasmic + 24 tRNA(Gly), cytoplasmic + 33 tRNA(Lys), cytoplasmic + 19 tRNA(Phe), cytoplasmic + 10 tRNA(Pro), cytoplasmic + 31 tRNA(Ser), cytoplasmic + 21 tRNA(Thr), cytoplasmic + 10 tRNA(Asp), cytoplasmic + KLMA 70301 peptide + 16 s_1583 + 20 s_1591  (cytoplasm)

15608. r_KLMA_70307_peptide_translation
   739 ATP + 1478 H2O + 739 GTP + 17 Val-tRNA(Val) + 22 Ile-tRNA(Ile) + 36 Leu-tRNA(Leu) + 11 Trp-tRNA(Trp) + 8 Met-tRNA(Met) + 3 Cys-tRNA(Cys) + 11 His-tRNA(His) + 11 Tyr-tRNA(Tyr) + 16 Ala-tRNA(Ala) + 10 Asn-tRNA(Asn) + 10 Gln-tRNA(Gln) + 15 Gly-tRNA(Gly) + 38 Lys-tRNA(Lys) + 16 Phe-tRNA(Phe) + 17 Pro-tRNA(Pro) + 22 Ser-tRNA(Ser) + 34 Thr-tRNA(Thr) + 24 Asp-tRNA(Asp) + 24 s_0428 + 24 s_0748 -> 1478 H+ + 739 ADP + 1478 phosphate + 739 GDP + 17 tRNA(Val), cytoplasmic + 22 tRNA(Ile), cytoplasmic + 36 tRNA(Leu), cytoplasmic + 11 tRNA(Trp), cytoplasmic + 8 tRNA(Met), cytoplasmic + 3 tRNA(Cys), cytoplasmic + 11 tRNA(His), cytoplasmic + 11 tRNA(Tyr), cytoplasmic + 16 tRNA(Ala), cytoplasmic + 10 tRNA(Asn), cytoplasmic + 10 tRNA(Gln), cytoplasmic + 15 tRNA(Gly), cytoplasmic + 38 tRNA(Lys), cytoplasmic + 16 tRNA(Phe), cytoplasmic + 17 tRNA(Pro), cytoplasmic + 22 tRNA(Ser), cytoplasmic + 34 tRNA(Thr), cytoplasmic + 24 tRNA(Asp), cytoplasmic + KLMA 70307 peptide + 24 s_1583 + 24 s_1591  (cytoplasm)

15609. r_KLMA_70312_peptide_translation
   1507 ATP + 3014 H2O + 1507 GTP + 42 Val-tRNA(Val) + 54 Ile-tRNA(Ile) + 79 Leu-tRNA(Leu) + 4 Trp-tRNA(Trp) + 15 Met-tRNA(Met) + 11 Cys-tRNA(Cys) + 18 His-tRNA(His) + 29 Tyr-tRNA(Tyr) + 35 Ala-tRNA(Ala) + 40 Asn-tRNA(Asn) + 23 Gln-tRNA(Gln) + 47 Gly-tRNA(Gly) + 60 Lys-tRNA(Lys) + 31 Phe-tRNA(Phe) + 31 Pro-tRNA(Pro) + 67 Ser-tRNA(Ser) + 52 Thr-tRNA(Thr) + 36 Asp-tRNA(Asp) + 29 s_0428 + 50 s_0748 -> 3014 H+ + 1507 ADP + 3014 phosphate + 1507 GDP + 42 tRNA(Val), cytoplasmic + 54 tRNA(Ile), cytoplasmic + 79 tRNA(Leu), cytoplasmic + 4 tRNA(Trp), cytoplasmic + 15 tRNA(Met), cytoplasmic + 11 tRNA(Cys), cytoplasmic + 18 tRNA(His), cytoplasmic + 29 tRNA(Tyr), cytoplasmic + 35 tRNA(Ala), cytoplasmic + 40 tRNA(Asn), cytoplasmic + 23 tRNA(Gln), cytoplasmic + 47 tRNA(Gly), cytoplasmic + 60 tRNA(Lys), cytoplasmic + 31 tRNA(Phe), cytoplasmic + 31 tRNA(Pro), cytoplasmic + 67 tRNA(Ser), cytoplasmic + 52 tRNA(Thr), cytoplasmic + 36 tRNA(Asp), cytoplasmic + KLMA 70312 peptide + 29 s_1583 + 50 s_1591  (cytoplasm)

15610. r_KLMA_70313_peptide_translation
   1077 ATP + 2154 H2O + 1077 GTP + 43 Val-tRNA(Val) + 30 Ile-tRNA(Ile) + 54 Leu-tRNA(Leu) + 3 Trp-tRNA(Trp) + 13 Met-tRNA(Met) + 4 Cys-tRNA(Cys) + 12 His-tRNA(His) + 18 Tyr-tRNA(Tyr) + 34 Ala-tRNA(Ala) + 33 Asn-tRNA(Asn) + 14 Gln-tRNA(Gln) + 43 Gly-tRNA(Gly) + 45 Lys-tRNA(Lys) + 22 Phe-tRNA(Phe) + 27 Pro-tRNA(Pro) + 37 Ser-tRNA(Ser) + 27 Thr-tRNA(Thr) + 31 Asp-tRNA(Asp) + 23 s_0428 + 25 s_0748 -> 2154 H+ + 1077 ADP + 2154 phosphate + 1077 GDP + 43 tRNA(Val), cytoplasmic + 30 tRNA(Ile), cytoplasmic + 54 tRNA(Leu), cytoplasmic + 3 tRNA(Trp), cytoplasmic + 13 tRNA(Met), cytoplasmic + 4 tRNA(Cys), cytoplasmic + 12 tRNA(His), cytoplasmic + 18 tRNA(Tyr), cytoplasmic + 34 tRNA(Ala), cytoplasmic + 33 tRNA(Asn), cytoplasmic + 14 tRNA(Gln), cytoplasmic + 43 tRNA(Gly), cytoplasmic + 45 tRNA(Lys), cytoplasmic + 22 tRNA(Phe), cytoplasmic + 27 tRNA(Pro), cytoplasmic + 37 tRNA(Ser), cytoplasmic + 27 tRNA(Thr), cytoplasmic + 31 tRNA(Asp), cytoplasmic + KLMA 70313 peptide + 23 s_1583 + 25 s_1591  (cytoplasm)

15611. r_KLMA_70339_peptide_translation
   945 ATP + 1890 H2O + 945 GTP + 37 Val-tRNA(Val) + 28 Ile-tRNA(Ile) + 44 Leu-tRNA(Leu) + 9 Trp-tRNA(Trp) + 9 Met-tRNA(Met) + 7 Cys-tRNA(Cys) + 14 His-tRNA(His) + 15 Tyr-tRNA(Tyr) + 17 Ala-tRNA(Ala) + 21 Asn-tRNA(Asn) + 14 Gln-tRNA(Gln) + 28 Gly-tRNA(Gly) + 38 Lys-tRNA(Lys) + 22 Phe-tRNA(Phe) + 18 Pro-tRNA(Pro) + 34 Ser-tRNA(Ser) + 23 Thr-tRNA(Thr) + 32 Asp-tRNA(Asp) + 25 s_0428 + 37 s_0748 -> 1890 H+ + 945 ADP + 1890 phosphate + 945 GDP + 37 tRNA(Val), cytoplasmic + 28 tRNA(Ile), cytoplasmic + 44 tRNA(Leu), cytoplasmic + 9 tRNA(Trp), cytoplasmic + 9 tRNA(Met), cytoplasmic + 7 tRNA(Cys), cytoplasmic + 14 tRNA(His), cytoplasmic + 15 tRNA(Tyr), cytoplasmic + 17 tRNA(Ala), cytoplasmic + 21 tRNA(Asn), cytoplasmic + 14 tRNA(Gln), cytoplasmic + 28 tRNA(Gly), cytoplasmic + 38 tRNA(Lys), cytoplasmic + 22 tRNA(Phe), cytoplasmic + 18 tRNA(Pro), cytoplasmic + 34 tRNA(Ser), cytoplasmic + 23 tRNA(Thr), cytoplasmic + 32 tRNA(Asp), cytoplasmic + KLMA 70339 peptide + 25 s_1583 + 37 s_1591  (cytoplasm)

15612. r_KLMA_70349_peptide_translation
   665 ATP + 1330 H2O + 665 GTP + 21 Val-tRNA(Val) + 18 Ile-tRNA(Ile) + 31 Leu-tRNA(Leu) + 3 Trp-tRNA(Trp) + 6 Met-tRNA(Met) + 6 Cys-tRNA(Cys) + 13 His-tRNA(His) + 7 Tyr-tRNA(Tyr) + 34 Ala-tRNA(Ala) + 9 Asn-tRNA(Asn) + 17 Gln-tRNA(Gln) + 28 Gly-tRNA(Gly) + 16 Lys-tRNA(Lys) + 7 Phe-tRNA(Phe) + 15 Pro-tRNA(Pro) + 20 Ser-tRNA(Ser) + 18 Thr-tRNA(Thr) + 21 Asp-tRNA(Asp) + 20 s_0428 + 22 s_0748 -> 1330 H+ + 665 ADP + 1330 phosphate + 665 GDP + 21 tRNA(Val), cytoplasmic + 18 tRNA(Ile), cytoplasmic + 31 tRNA(Leu), cytoplasmic + 3 tRNA(Trp), cytoplasmic + 6 tRNA(Met), cytoplasmic + 6 tRNA(Cys), cytoplasmic + 13 tRNA(His), cytoplasmic + 7 tRNA(Tyr), cytoplasmic + 34 tRNA(Ala), cytoplasmic + 9 tRNA(Asn), cytoplasmic + 17 tRNA(Gln), cytoplasmic + 28 tRNA(Gly), cytoplasmic + 16 tRNA(Lys), cytoplasmic + 7 tRNA(Phe), cytoplasmic + 15 tRNA(Pro), cytoplasmic + 20 tRNA(Ser), cytoplasmic + 18 tRNA(Thr), cytoplasmic + 21 tRNA(Asp), cytoplasmic + KLMA 70349 peptide + 20 s_1583 + 22 s_1591  (cytoplasm)

15613. r_KLMA_70354_peptide_translation
   613 ATP + 1226 H2O + 613 GTP + 19 Val-tRNA(Val) + 15 Ile-tRNA(Ile) + 27 Leu-tRNA(Leu) + 3 Trp-tRNA(Trp) + 12 Met-tRNA(Met) + 2 Cys-tRNA(Cys) + 13 Tyr-tRNA(Tyr) + 36 Ala-tRNA(Ala) + 11 Asn-tRNA(Asn) + 10 Gln-tRNA(Gln) + 33 Gly-tRNA(Gly) + 26 Lys-tRNA(Lys) + 23 Phe-tRNA(Phe) + 5 Pro-tRNA(Pro) + 20 Ser-tRNA(Ser) + 13 Thr-tRNA(Thr) + 14 Asp-tRNA(Asp) + 16 s_0428 + 8 s_0748 -> 1226 H+ + 613 ADP + 1226 phosphate + 613 GDP + 19 tRNA(Val), cytoplasmic + 15 tRNA(Ile), cytoplasmic + 27 tRNA(Leu), cytoplasmic + 3 tRNA(Trp), cytoplasmic + 12 tRNA(Met), cytoplasmic + 2 tRNA(Cys), cytoplasmic + 13 tRNA(Tyr), cytoplasmic + 36 tRNA(Ala), cytoplasmic + 11 tRNA(Asn), cytoplasmic + 10 tRNA(Gln), cytoplasmic + 33 tRNA(Gly), cytoplasmic + 26 tRNA(Lys), cytoplasmic + 23 tRNA(Phe), cytoplasmic + 5 tRNA(Pro), cytoplasmic + 20 tRNA(Ser), cytoplasmic + 13 tRNA(Thr), cytoplasmic + 14 tRNA(Asp), cytoplasmic + KLMA 70354 peptide + 16 s_1583 + 8 s_1591  (cytoplasm)

15614. r_KLMA_70359_peptide_translation
   1949 ATP + 3898 H2O + 1949 GTP + 78 Val-tRNA(Val) + 78 Ile-tRNA(Ile) + 82 Leu-tRNA(Leu) + 2 Trp-tRNA(Trp) + 19 Met-tRNA(Met) + 12 Cys-tRNA(Cys) + 21 His-tRNA(His) + 26 Tyr-tRNA(Tyr) + 84 Ala-tRNA(Ala) + 40 Asn-tRNA(Asn) + 33 Gln-tRNA(Gln) + 77 Gly-tRNA(Gly) + 84 Lys-tRNA(Lys) + 27 Phe-tRNA(Phe) + 50 Pro-tRNA(Pro) + 49 Ser-tRNA(Ser) + 57 Thr-tRNA(Thr) + 51 Asp-tRNA(Asp) + 40 s_0428 + 64 s_0748 -> 3898 H+ + 1949 ADP + 3898 phosphate + 1949 GDP + 78 tRNA(Val), cytoplasmic + 78 tRNA(Ile), cytoplasmic + 82 tRNA(Leu), cytoplasmic + 2 tRNA(Trp), cytoplasmic + 19 tRNA(Met), cytoplasmic + 12 tRNA(Cys), cytoplasmic + 21 tRNA(His), cytoplasmic + 26 tRNA(Tyr), cytoplasmic + 84 tRNA(Ala), cytoplasmic + 40 tRNA(Asn), cytoplasmic + 33 tRNA(Gln), cytoplasmic + 77 tRNA(Gly), cytoplasmic + 84 tRNA(Lys), cytoplasmic + 27 tRNA(Phe), cytoplasmic + 50 tRNA(Pro), cytoplasmic + 49 tRNA(Ser), cytoplasmic + 57 tRNA(Thr), cytoplasmic + 51 tRNA(Asp), cytoplasmic + KLMA 70359 peptide + 40 s_1583 + 64 s_1591  (cytoplasm)

15615. r_KLMA_70370_peptide_translation
   561 ATP + 1122 H2O + 561 GTP + 24 Val-tRNA(Val) + 18 Ile-tRNA(Ile) + 27 Leu-tRNA(Leu) + 5 Trp-tRNA(Trp) + 8 Met-tRNA(Met) + 7 Cys-tRNA(Cys) + 9 His-tRNA(His) + 13 Tyr-tRNA(Tyr) + 16 Ala-tRNA(Ala) + 14 Asn-tRNA(Asn) + 14 Gln-tRNA(Gln) + 14 Gly-tRNA(Gly) + 15 Lys-tRNA(Lys) + 9 Phe-tRNA(Phe) + 11 Pro-tRNA(Pro) + 17 Ser-tRNA(Ser) + 11 Thr-tRNA(Thr) + 20 Asp-tRNA(Asp) + 14 s_0428 + 14 s_0748 -> 1122 H+ + 561 ADP + 1122 phosphate + 561 GDP + 24 tRNA(Val), cytoplasmic + 18 tRNA(Ile), cytoplasmic + 27 tRNA(Leu), cytoplasmic + 5 tRNA(Trp), cytoplasmic + 8 tRNA(Met), cytoplasmic + 7 tRNA(Cys), cytoplasmic + 9 tRNA(His), cytoplasmic + 13 tRNA(Tyr), cytoplasmic + 16 tRNA(Ala), cytoplasmic + 14 tRNA(Asn), cytoplasmic + 14 tRNA(Gln), cytoplasmic + 14 tRNA(Gly), cytoplasmic + 15 tRNA(Lys), cytoplasmic + 9 tRNA(Phe), cytoplasmic + 11 tRNA(Pro), cytoplasmic + 17 tRNA(Ser), cytoplasmic + 11 tRNA(Thr), cytoplasmic + 20 tRNA(Asp), cytoplasmic + KLMA 70370 peptide + 14 s_1583 + 14 s_1591  (cytoplasm)

15616. r_KLMA_70371_peptide_translation
   1113 ATP + 2226 H2O + 1113 GTP + 19 Val-tRNA(Val) + 34 Ile-tRNA(Ile) + 49 Leu-tRNA(Leu) + 12 Trp-tRNA(Trp) + 15 Met-tRNA(Met) + 3 Cys-tRNA(Cys) + 13 His-tRNA(His) + 28 Tyr-tRNA(Tyr) + 32 Ala-tRNA(Ala) + 22 Asn-tRNA(Asn) + 15 Gln-tRNA(Gln) + 48 Gly-tRNA(Gly) + 41 Lys-tRNA(Lys) + 29 Phe-tRNA(Phe) + 35 Pro-tRNA(Pro) + 25 Ser-tRNA(Ser) + 36 Thr-tRNA(Thr) + 39 Asp-tRNA(Asp) + 19 s_0428 + 42 s_0748 -> 2226 H+ + 1113 ADP + 2226 phosphate + 1113 GDP + 19 tRNA(Val), cytoplasmic + 34 tRNA(Ile), cytoplasmic + 49 tRNA(Leu), cytoplasmic + 12 tRNA(Trp), cytoplasmic + 15 tRNA(Met), cytoplasmic + 3 tRNA(Cys), cytoplasmic + 13 tRNA(His), cytoplasmic + 28 tRNA(Tyr), cytoplasmic + 32 tRNA(Ala), cytoplasmic + 22 tRNA(Asn), cytoplasmic + 15 tRNA(Gln), cytoplasmic + 48 tRNA(Gly), cytoplasmic + 41 tRNA(Lys), cytoplasmic + 29 tRNA(Phe), cytoplasmic + 35 tRNA(Pro), cytoplasmic + 25 tRNA(Ser), cytoplasmic + 36 tRNA(Thr), cytoplasmic + 39 tRNA(Asp), cytoplasmic + KLMA 70371 peptide + 19 s_1583 + 42 s_1591  (cytoplasm)

15617. r_KLMA_70377_peptide_translation
   1095 ATP + 2190 H2O + 1095 GTP + 31 Val-tRNA(Val) + 35 Ile-tRNA(Ile) + 49 Leu-tRNA(Leu) + 4 Trp-tRNA(Trp) + 16 Met-tRNA(Met) + 3 Cys-tRNA(Cys) + 16 His-tRNA(His) + 18 Tyr-tRNA(Tyr) + 47 Ala-tRNA(Ala) + 21 Asn-tRNA(Asn) + 20 Gln-tRNA(Gln) + 43 Gly-tRNA(Gly) + 32 Lys-tRNA(Lys) + 21 Phe-tRNA(Phe) + 17 Pro-tRNA(Pro) + 43 Ser-tRNA(Ser) + 36 Thr-tRNA(Thr) + 39 Asp-tRNA(Asp) + 23 s_0428 + 33 s_0748 -> 2190 H+ + 1095 ADP + 2190 phosphate + 1095 GDP + 31 tRNA(Val), cytoplasmic + 35 tRNA(Ile), cytoplasmic + 49 tRNA(Leu), cytoplasmic + 4 tRNA(Trp), cytoplasmic + 16 tRNA(Met), cytoplasmic + 3 tRNA(Cys), cytoplasmic + 16 tRNA(His), cytoplasmic + 18 tRNA(Tyr), cytoplasmic + 47 tRNA(Ala), cytoplasmic + 21 tRNA(Asn), cytoplasmic + 20 tRNA(Gln), cytoplasmic + 43 tRNA(Gly), cytoplasmic + 32 tRNA(Lys), cytoplasmic + 21 tRNA(Phe), cytoplasmic + 17 tRNA(Pro), cytoplasmic + 43 tRNA(Ser), cytoplasmic + 36 tRNA(Thr), cytoplasmic + 39 tRNA(Asp), cytoplasmic + KLMA 70377 peptide + 23 s_1583 + 33 s_1591  (cytoplasm)

15618. r_KLMA_70381_peptide_translation
   1269 ATP + 2538 H2O + 1269 GTP + 44 Val-tRNA(Val) + 45 Ile-tRNA(Ile) + 54 Leu-tRNA(Leu) + 11 Trp-tRNA(Trp) + 18 Met-tRNA(Met) + 11 Cys-tRNA(Cys) + 13 His-tRNA(His) + 29 Tyr-tRNA(Tyr) + 49 Ala-tRNA(Ala) + 33 Asn-tRNA(Asn) + 21 Gln-tRNA(Gln) + 41 Gly-tRNA(Gly) + 34 Lys-tRNA(Lys) + 46 Phe-tRNA(Phe) + 28 Pro-tRNA(Pro) + 46 Ser-tRNA(Ser) + 34 Thr-tRNA(Thr) + 24 Asp-tRNA(Asp) + 19 s_0428 + 34 s_0748 -> 2538 H+ + 1269 ADP + 2538 phosphate + 1269 GDP + 44 tRNA(Val), cytoplasmic + 45 tRNA(Ile), cytoplasmic + 54 tRNA(Leu), cytoplasmic + 11 tRNA(Trp), cytoplasmic + 18 tRNA(Met), cytoplasmic + 11 tRNA(Cys), cytoplasmic + 13 tRNA(His), cytoplasmic + 29 tRNA(Tyr), cytoplasmic + 49 tRNA(Ala), cytoplasmic + 33 tRNA(Asn), cytoplasmic + 21 tRNA(Gln), cytoplasmic + 41 tRNA(Gly), cytoplasmic + 34 tRNA(Lys), cytoplasmic + 46 tRNA(Phe), cytoplasmic + 28 tRNA(Pro), cytoplasmic + 46 tRNA(Ser), cytoplasmic + 34 tRNA(Thr), cytoplasmic + 24 tRNA(Asp), cytoplasmic + KLMA 70381 peptide + 19 s_1583 + 34 s_1591  (cytoplasm)